One subsystem of C4GEM_v3 (hageman/DigiGEM), a genome-scale metabolic model of an organism or community that the file does not name: 4 reactions.

reaction | equation | compartment | EC | gene rule | PMID
purple acid phosphatase, putative | 4-Nitrophenyl phosphate + H2O => 4-Nitrophenol + Orthophosphate | cytosol | - | - | -
cytochrome P450, putative | 4-Nitrocatechol + 3 H+ + Oxygen => Benzene-1,2,4-triol + H2O + Nitrite | cytosol | 1.14.-.- | - | -
ketose-bisphosphate aldolase class-II family protein | Benzene-1,2,4-triol => 2-Hydroxy-1,4-benzoquinone | cytosol | 1.1.-.- | - | -
ketose-bisphosphate aldolase class-II family protein | 2-Hydroxy-1,4-benzoquinone => H2O + p-Benzoquinone | cytosol | 1.1.-.- | - | -

Subsystem: gamma-Hexachlorocyclohexane degradation